One subsystem of KBase model GCF_000018025.1, a genome-scale metabolic model of Shewanella sediminis HAW-EB3: 12 reactions and 8 genes.
The model file names no subsystems; reactions are grouped by the subsystem or pathway that their identifiers have in BiGG, VMH, KEGG or MetaCyc, so a group may be only a fragment of its pathway.

reaction | equation | compartment | EC | gene rule | PMID
dimethyallyl diphosphate:NADP+ oxidoreductase | NADPH + H+ + 1-Hydroxy-2-methyl-2-butenyl 4-diphosphate => H2O + NADP + DMAPP | cytosol | 1.17.1.2 | SSED_RS06140 | -
Dimethylallyl-diphosphate:isopentenyl-diphosphate | Isopentenyldiphosphate + DMAPP => PPi + H+ + Geranyldiphosphate | cytosol | 2.5.1.1 | SSED_RS17400 and SSED_RS04900 | -
Geranyl-diphosphate:isopentenyl-diphosphate geranyltrans-transferase | Isopentenyldiphosphate + Geranyldiphosphate => PPi + H+ + Farnesyldiphosphate | cytosol | 2.5.1.10 | SSED_RS17400 and SSED_RS04900 | -
trans,trans-Farnesyl-diphosphate:isopentenyl-diphosphate farnesyltranstransferase | Isopentenyldiphosphate + Farnesyldiphosphate => PPi + H+ + Geranylgeranyl diphosphate | cytosol | 2.5.1.29 | SSED_RS04900 | -
Undecaprenyl diphosphate synthase | 8 Isopentenyldiphosphate + Farnesyldiphosphate <=> 8 PPi + 8 H+ + Bactoprenyl diphosphate | cytosol | 2.5.1.31 | SSED_RS16535 | -
1-Deoxy-D-xylulose-5-phosphate isomeroreductase | NADP + 2-C-methyl-D-erythritol4-phosphate <=> NADPH + H+ + 1-deoxy-D-xylulose5-phosphate | cytosol | 1.1.1.267 | SSED_RS16525 | -
1-hydroxy-2-methyl-2-(E)-butenyl 4-diphosphate reductase (dmpp) | NADH + H+ + 1-Hydroxy-2-methyl-2-butenyl 4-diphosphate => H2O + NAD + DMAPP | cytosol | 1.17.1.2 | SSED_RS06140 | -
isopentenyl-diphosphate:NAD+ oxidoreductase | NADH + H+ + 1-Hydroxy-2-methyl-2-butenyl 4-diphosphate => H2O + NAD + Isopentenyldiphosphate | cytosol | 1.17.1.2 | SSED_RS06140 | -
CTP: 2-C-Methyl-D-erythritol 4-phosphate cytidylyltransferase | CTP + 2-C-methyl-D-erythritol4-phosphate <=> PPi + 4--cytidine5-diphospho-2-C-methyl-D-erythritol | cytosol | 2.7.7.60 | SSED_RS06635 | -
ATP:4-(Cytidine 5'-diphospho)-2-C-methyl-D-erythritol 2-phosphotransferase | ATP + 4--cytidine5-diphospho-2-C-methyl-D-erythritol <=> ADP + H+ + 2-phospho-4--cytidine5-diphospho-2-C-methyl-D-erythritol | cytosol | 2.7.1.148 | SSED_RS18075 | -
2-Phospho-4-(cytidine 5'-diphospho)-2-C-methyl-D-erythritol CMP-lyase (cyclizing) | 2-phospho-4--cytidine5-diphospho-2-C-methyl-D-erythritol <=> CMP + 2-C-methyl-D-erythritol2-4-cyclodiphosphate | cytosol | 4.6.1.12 | SSED_RS06640 | -
isopentenyl-diphosphate:NAD(P)+ oxidoreductase | NADPH + H+ + 1-Hydroxy-2-methyl-2-butenyl 4-diphosphate => H2O + NADP + Isopentenyldiphosphate | cytosol | 1.17.1.2 | SSED_RS06140 | -

Subsystem: Terpenoid backbone biosynthesis